Pyruvate metabolism in Escherichia coli (strain K12 / MC4100 / BW2952)
Subsystem of Path2Models BMID000000140983, a genome-scale metabolic model of Escherichia coli (strain K12 / MC4100 / BW2952). It holds 45 reactions and 102 genes.
The model assigns no subsystems; reactions are grouped by the KEGG pathway of their KEGG reaction, so a group may be only a fragment of its pathway. Arrows are two-way because the pipeline did not curate directions.

reaction | equation | compartment | EC | gene rule | PMID
Acetyl-CoA:acetyl-CoA C-acetyltransferase | CoA + acetoacetyl-CoA(4-) <=> 2 acetyl-CoA(4-) | intracellular | 2.3.1.16, 2.3.1.9 | BWG_1998 or BWG_2580 | -
acetyl-CoA:enzyme N6-(dihydrolipoyl)lysine S-acetyltransferase | dihydrolipoylprotein + acetyl-CoA(4-) <=> CoA + [Dihydrolipoyllysine-residue acetyltransferase] S-acetyldihydrolipoyllysine | intracellular | 2.3.1.12 | BWG_0108 or BWG_0107 or BWG_0109 | -
R03270 | H(+) + [Dihydrolipoyllysine-residue acetyltransferase] S-acetyldihydrolipoyllysine + Thiamine diphosphate <=> 2-Hydroxyethyl-ThPP + Enzyme N6-(lipoyl)lysine | intracellular | 1.2.4.1 | BWG_0107 or BWG_0108 or BWG_0109 | -
pyruvate:thiamin diphosphate acetaldehydetransferase (decarboxylating) | H(+) + H(+) + pyruvate + Thiamine diphosphate <=> CO(2) + 2-Hydroxyethyl-ThPP | intracellular | 1.2.4.1, 2.2.1.6, 4.1.1.1 | BWG_0107 or BWG_0073 or BWG_0074 or BWG_3361 or BWG_3362 or BWG_3454 or BWG_0108 or BWG_0109 or MetaCyc_GI18_110_MONOMER or MetaCyc_GI18_757_MONOMER | -
ATP:oxaloacetate carboxy-lyase (transphosphorylating;phosphoenolpyruvate-forming) | CO(2) + ADP + phosphoenolpyruvate <=> ATP + oxaloacetate | intracellular | 4.1.1.49 | BWG_3094 or BWG_3624 or MetaCyc_GI18_3218_MONOMER or MetaCyc_GI18_3772_MONOMER | -
(S)-malate:NAD+ oxidoreductase | H(+) + NADH(2-) + oxaloacetate <=> NAD(+) + (S)-malate | intracellular | 1.1.1.299, 1.1.1.37, 1.1.1.38 | BWG_2937 | -
(S)-malate hydro-lyase (fumarate-forming) | H2O + fumarate(2-) <=> (S)-malate | intracellular | 4.2.1.2 | BWG_1426 or BWG_1427 or BWG_3835 or MetaCyc_GI18_1472_MONOMER or MetaCyc_GI18_3998_MONOMER | -
(S)-malate:NAD+ oxidoreductase (decarboxylating) | NAD(+) + (S)-malate <=> NADH(2-) + CO(2) + pyruvate | intracellular | 1.1.1.38, 1.1.1.39, 1.1.1.40, 4.1.1.3 | BWG_1300 or BWG_2225 or MetaCyc_GI18_1345_MONOMER or MetaCyc_GI18_2303_MONOMER or MetaCyc_GI18_3054_MONOMER or MetaCyc_GI18_593_MONOMER or MetaCyc_GI18_594_MONOMER or MetaCyc_GI18_900_MONOMER or MetaCyc_GI18_1189_MONOMER or MetaCyc_GI18_1298_MONOMER or MetaCyc_GI18_1325_MONOMER or MetaCyc_GI18_2145_MONOMER or MetaCyc_GI18_2780_MONOMER or MetaCyc_GI18_2858_MONOMER | -
phosphate:oxaloacetate carboxy-lyase (adding phosphate;phosphoenolpyruvate-forming) | H(+) + oxaloacetate + phosphate <=> CO(2) + H2O + phosphoenolpyruvate | intracellular | 4.1.1.31 | BWG_3624 or BWG_3094 | -
(S)-Malate:NADP+ oxidoreductase(oxaloacetate-decarboxylating) | CO(2) + pyruvate + NADPH <=> NADP(+) + (S)-malate | intracellular | 1.1.1.38, 1.1.1.39, 1.1.1.40, 4.1.1.3 | BWG_2225 or MetaCyc_GI18_1345_MONOMER or MetaCyc_GI18_2303_MONOMER or MetaCyc_GI18_3054_MONOMER | -
(S)-Malate:(acceptor) oxidoreductase | H(+) + FAD + (S)-malate <=> H(+) + FADH2 + oxaloacetate | intracellular | 1.1.5.4, 1.1.99.16 | BWG_1984 | -
(S)-Lactate:oxaloacetate oxidoreductase | pyruvate + (S)-malate <=> (S)-lactate + oxaloacetate | intracellular | 1.1.99.7 | BWG_3296 | -
(S)-lactaldehyde:NAD+ oxidoreductase | H2O + (S)-lactaldehyde + NAD(+) <=> 2 H(+) + NADH(2-) + (S)-lactate | intracellular | 1.2.1.-, 1.2.1.21, 1.2.1.22 | BWG_1242 | -
(S)-Lactate:ferricytochrome-c 2-oxidoreductase | 2 H(+) + pyruvate + 2 ferrocytochrome c <=> (S)-lactate + 2 ferricytochrome c | intracellular | 1.1.2.3 | BWG_3296 | -
(S)-Lactate:NAD+ oxidoreductase | H(+) + NADH(2-) + pyruvate <=> (S)-lactate + NAD(+) | intracellular | 1.1.1.27 | BWG_3296 or MetaCyc_GI18_3425_MONOMER | -
enzyme N6-(dihydrolipoyl)lysine:NAD+ oxidoreductase | H(+) + NADH(2-) + Enzyme N6-(lipoyl)lysine <=> dihydrolipoylprotein + NAD(+) | intracellular | 1.8.1.4 | BWG_0109 or BWG_0584 or BWG_0585 or BWG_0107 or BWG_0108 | -
acetaldehyde:NAD+ oxidoreductase (CoA-acetylating) | H(+) + NADH(2-) + acetyl-CoA(4-) <=> CoA + acetaldehyde + NAD(+) | intracellular | 1.2.1.10 | BWG_0240 or BWG_1066 or BWG_2217 or MetaCyc_GI18_252_MONOMER or MetaCyc_GI18_1259_MONOMER or MetaCyc_GI18_1285_MONOMER or MetaCyc_GI18_3407_MONOMER | -
Acetaldehyde:NADP+ oxidoreductase | H2O + NADP(+) + acetaldehyde <=> 2 H(+) + acetate + NADPH | intracellular | 1.2.1.3, 1.2.1.4, 1.2.1.5 | MetaCyc_GI18_252_MONOMER | -
ATP:acetate phosphotransferase | acetyl phosphate(2-) + ADP <=> acetate + ATP | intracellular | 2.7.2.1, 2.7.2.15 | BWG_2070 or MetaCyc_GI18_2140_MONOMER or MetaCyc_GI18_2935_MONOMER | -
pyruvate:ubiquinone oxidoreductase | H2O + pyruvate + Ubiquinone <=> CO(2) + acetate + Ubiquinol | intracellular | 1.2.5.1 | BWG_0724 | -
ATP:acetate adenylyltransferase | H(+) + acetate + ATP <=> diphosphate(3-) + acetyl AMP | intracellular | 6.2.1.1 | BWG_3783 | -
acetyl adenylate:CoA acetyltransferase | H(+) + AMP + acetyl-CoA(4-) <=> CoA + acetyl AMP | intracellular | 6.2.1.1 | BWG_3783 | -
diphosphate:acetate phosphotransferase | acetyl phosphate(2-) + phosphate <=> diphosphate(3-) + acetate | intracellular | 2.7.2.12 | BWG_2070 | -
Acetyl phosphate phosphohydrolase | H2O + acetyl phosphate(2-) <=> H(+) + acetate + phosphate | intracellular | 3.6.1.7 | BWG_0820 | -
Acetate:CoA ligase (ADP-forming) | CoA + acetate + ATP <=> acetyl-CoA(4-) + ADP + phosphate | intracellular | 6.2.1.13 | BWG_3783 or MetaCyc_GI18_3946_MONOMER | -
acetyl-CoA:3-methyl-2-oxobutanoate C-acetyltransferase (thioester-hydrolysing, carboxymethyl-forming) | H2O + acetyl-CoA(4-) + 3-methyl-2-oxobutanoate <=> H(+) + CoA + (2S)-2-isopropylmalate(2-) | intracellular | 2.3.3.13, 4.1.3.12 | BWG_0070 or MetaCyc_GI18_73_MONOMER | -
acetyl-CoA:phosphate acetyltransferase | CoA + acetyl phosphate(2-) <=> acetyl-CoA(4-) + phosphate | intracellular | 2.3.1.8 | BWG_2071 or BWG_2220 or MetaCyc_GI18_2141_MONOMER or MetaCyc_GI18_2298_MONOMER | -
Acetyl-CoA:formate C-acetyltransferase | CoA + pyruvate <=> acetyl-CoA(4-) + formate | intracellular | 1.97.1.4, 2.3.1.54 | BWG_0676 or BWG_0755 or BWG_2822 or BWG_3619 or BWG_0107 or BWG_0108 or BWG_0109 or MetaCyc_GI18_708_MONOMER or MetaCyc_GI18_789_MONOMER or MetaCyc_GI18_3767_MONOMER | -
acetyl-CoA:glyoxylate C-acetyltransferase (thioester-hydrolysing, carboxymethyl-forming) | H2O + acetyl-CoA(4-) + glyoxylate <=> H(+) + CoA + (S)-malate | intracellular | 2.3.3.9, 4.1.3.2 | BWG_2694 or BWG_3670 or MetaCyc_GI18_2802_MONOMER or MetaCyc_GI18_3831_MONOMER | -
(S)-malate:NADP+ oxidoreductase | H(+) + oxaloacetate + NADPH <=> NADP(+) + (S)-malate | intracellular | 1.1.1.299, 1.1.1.82 | BWG_2937 or MetaCyc_GI18_1345_MONOMER or MetaCyc_GI18_3054_MONOMER | -
Acetyl-CoA:carbon-dioxide ligase (ADP-forming) | H(+) + malonyl-CoA(5-) + ADP + phosphate <=> acetyl-CoA(4-) + ATP + bicarbonate | intracellular | 6.4.1.2 | BWG_0177 or BWG_2090 or BWG_2954 or BWG_2955 | -
pyruvate:ferredoxin 2-oxidoreductase (CoA-acetylating) | H(+) + CO(2) + reduced ferredoxin + acetyl-CoA(4-) <=> CoA + oxidized ferredoxin + pyruvate | intracellular | 1.2.7.-, 1.2.7.1 | BWG_0107 or BWG_0108 or BWG_0109 or BWG_0676 or BWG_0755 or BWG_2822 or BWG_3619 or BWG_1206 | -
ATP:pyruvate 2-O-phosphotransferase | pyruvate + ATP <=> H(+) + ADP + phosphoenolpyruvate | intracellular | 2.7.1.40 | BWG_1490 or BWG_1668 or BWG_2282 or BWG_1516 or MetaCyc_GI18_1538_MONOMER or MetaCyc_GI18_1720_MONOMER | -
ATP:pyruvate,water phosphotransferase | H2O + pyruvate + ATP <=> 2 H(+) + AMP + phosphoenolpyruvate + phosphate | intracellular | 2.7.9.2 | BWG_1516 or BWG_1490 or BWG_1668 or MetaCyc_GI18_1566_MONOMER | -
NTP:pyruvate O2-phosphotransferase | pyruvate + ribonucleoside triphosphate <=> ribonucleoside diphosphate + phosphoenolpyruvate | intracellular | 2.7.1.40 | BWG_1490 or BWG_1668 or BWG_1516 | -
GTP:oxaloacetate carboxy-lyase (adding GTP;phosphoenolpyruvate-forming) | H(+) + oxaloacetate + GTP <=> CO(2) + GDP(2-) + phosphoenolpyruvate | intracellular | 4.1.1.32 | BWG_3094 or BWG_3624 or MetaCyc_GI18_3218_MONOMER or MetaCyc_GI18_3772_MONOMER | -
ITP:oxaloacetate carboxy-lyase (adding ITP; phosphoenolpyruvate-forming) | H(+) + CO(2) + phosphoenolpyruvate + IDP <=> ITP(3-) + oxaloacetate | intracellular | 4.1.1.32, 4.1.1.49 | BWG_3094 or BWG_3624 | -
diphosphate:oxaloacetate carboxy-lyase (transphosphorylating;phosphoenolpyruvate-forming) | CO(2) + phosphoenolpyruvate + phosphate <=> diphosphate(3-) + oxaloacetate | intracellular | 4.1.1.38 | MetaCyc_GI18_3218_MONOMER or MetaCyc_GI18_3772_MONOMER | -
pyruvaldehyde:NAD+ oxidoreductase | H2O + methylglyoxal + NAD(+) <=> 2 H(+) + NADH(2-) + pyruvate | intracellular | 1.2.1.22, 1.2.1.23, 1.2.1.8 | BWG_1242 | -
(R)-Lactate:NAD+ oxidoreductase | H(+) + NADH(2-) + pyruvate <=> (R)-lactate + NAD(+) | intracellular | 1.1.1.28 | BWG_1209 or BWG_1917 or MetaCyc_GI18_1252_MONOMER or MetaCyc_GI18_1984_MONOMER | -
(R)-S-Lactoylglutathione hydrolase | H(+) + (R)-lactate + glutathione <=> (R)-S-lactoylglutathionate(1-) + H2O | intracellular | 3.1.2.6 | BWG_0199 or MetaCyc_GI18_209_MONOMER | -
(R)-S-Lactoylglutathione methylglyoxal-lyase (isomerizing) | methylglyoxal + glutathione <=> (R)-S-lactoylglutathionate(1-) | intracellular | 4.4.1.5 | BWG_1466 or MetaCyc_GI18_1512_MONOMER | -
(R)-Lactaldehyde:NAD+ oxidoreductase | H(+) + NADH(2-) + methylglyoxal <=> NAD(+) + (R)-lactaldehyde | intracellular | 1.1.1.21, 1.1.1.78, 1.1.1.79 | BWG_0882 | -
Acetaldehyde:NAD+ oxidoreductase | H2O + acetaldehyde + NAD(+) <=> 2 H(+) + NADH(2-) + acetate | intracellular | 1.17.1.4, 1.2.1.18, 1.2.1.19, 1.2.1.21, 1.2.1.22, 1.2.1.24, 1.2.1.28, 1.2.1.3, 1.2.1.31, 1.2.1.32, 1.2.1.36, 1.2.1.39, 1.2.1.41, 1.2.1.46, 1.2.1.47, 1.2.1.48, 1.2.1.5, 1.2.1.69, 1.2.1.8, 1.5.1.12 | MetaCyc_GI18_252_MONOMER or MetaCyc_GI18_1259_MONOMER or MetaCyc_GI18_1285_MONOMER or MetaCyc_GI18_3407_MONOMER | -
Succinate:ubiquinone oxidoreductase | succinate(2-) + Ubiquinone <=> Ubiquinol + fumarate(2-) | intracellular | 1.3.5.1 | BWG_0580 or BWG_0581 or BWG_0582 or BWG_0583 or BWG_3866 or BWG_3867 or BWG_3868 or BWG_3869 | -

Genes: BWG_0107, BWG_0073, BWG_0074, BWG_3361, BWG_3362, BWG_3454, BWG_0108, BWG_0109, MetaCyc_GI18_110_MONOMER, MetaCyc_GI18_757_MONOMER, BWG_1490, BWG_1668, BWG_2282, BWG_1516, MetaCyc_GI18_1538_MONOMER, MetaCyc_GI18_1720_MONOMER, BWG_0584, BWG_0585, BWG_3094, BWG_3624, MetaCyc_GI18_3218_MONOMER, MetaCyc_GI18_3772_MONOMER, BWG_1426, BWG_1427, BWG_3835, MetaCyc_GI18_1472_MONOMER, MetaCyc_GI18_3998_MONOMER, BWG_2937, BWG_1998, BWG_2580, BWG_0070, MetaCyc_GI18_73_MONOMER, BWG_0240, BWG_1066, BWG_2217, MetaCyc_GI18_252_MONOMER, MetaCyc_GI18_1259_MONOMER, MetaCyc_GI18_1285_MONOMER, MetaCyc_GI18_3407_MONOMER, BWG_2071, BWG_2220, MetaCyc_GI18_2141_MONOMER, MetaCyc_GI18_2298_MONOMER, BWG_2070, MetaCyc_GI18_2140_MONOMER, MetaCyc_GI18_2935_MONOMER, MetaCyc_GI18_1566_MONOMER, BWG_1242, BWG_1466, MetaCyc_GI18_1512_MONOMER, BWG_1209, BWG_1917, MetaCyc_GI18_1252_MONOMER, MetaCyc_GI18_1984_MONOMER, BWG_0199, MetaCyc_GI18_209_MONOMER, BWG_1300, BWG_2225, MetaCyc_GI18_1345_MONOMER, MetaCyc_GI18_2303_MONOMER, MetaCyc_GI18_3054_MONOMER, MetaCyc_GI18_593_MONOMER, MetaCyc_GI18_594_MONOMER, MetaCyc_GI18_900_MONOMER, MetaCyc_GI18_1189_MONOMER, MetaCyc_GI18_1298_MONOMER, MetaCyc_GI18_1325_MONOMER, MetaCyc_GI18_2145_MONOMER, MetaCyc_GI18_2780_MONOMER, MetaCyc_GI18_2858_MONOMER, BWG_0676, BWG_0755, BWG_2822, BWG_3619, MetaCyc_GI18_708_MONOMER, MetaCyc_GI18_789_MONOMER, MetaCyc_GI18_3767_MONOMER, BWG_1984, BWG_2694, BWG_3670, MetaCyc_GI18_2802_MONOMER, MetaCyc_GI18_3831_MONOMER, BWG_3296, BWG_0724, BWG_3783, BWG_0177, BWG_2090, BWG_2954, BWG_2955, BWG_0882, BWG_0820, MetaCyc_GI18_3425_MONOMER, BWG_1206, MetaCyc_GI18_3946_MONOMER, BWG_0580, BWG_0581, BWG_0582, BWG_0583, BWG_3866, BWG_3867, BWG_3868, BWG_3869